A KEGG organism pathway
Organism: Bordetella hinzii (Prokaryotes > Bacteria > Betaproteobacteria > Bordetella) (part 1 of 2)
Projected from a reference pathway through KEGG orthologs, so not all of it need apply to this organism.

## Reaction sequence 1
(1) L-Glutamate => L-Glutamyl-tRNA(Glu). tRNA(Glu) + L-Glutamate + ATP <=> L-Glutamyl-tRNA(Glu) + Diphosphate + AMP (R05578, EC 6.1.1.17). Catalysed by glutamyl-tRNA synthetase: gltX (ACR54_04097).
(2) L-Glutamyl-tRNA(Glu) => (S)-4-Amino-5-oxopentanoate. L-Glutamyl-tRNA(Glu) + NADPH + H+ <=> (S)-4-Amino-5-oxopentanoate + tRNA(Glu) + NADP+ (R04109, EC 1.2.1.70). Catalysed by glutamyl-tRNA reductase: hemA (ACR54_00354).
(3) (S)-4-Amino-5-oxopentanoate => 5-Aminolevulinate. 5-Aminolevulinate <=> (S)-4-Amino-5-oxopentanoate (R02272, EC 5.4.3.8). Catalysed by glutamate-1-semialdehyde 2,1-aminomutase: hemL1 (ACR54_00626), fumI (ACR54_02534), hemL (ACR54_04135).
(4) 5-Aminolevulinate => Porphobilinogen. 2 5-Aminolevulinate <=> Porphobilinogen + 2 H2O (R00036, EC 4.2.1.24). Catalysed by porphobilinogen synthase: hemB (ACR54_00072).
(5) Porphobilinogen => Hydroxymethylbilane. 4 Porphobilinogen + H2O <=> Hydroxymethylbilane + 4 Ammonia (R00084, EC 2.5.1.61). Catalysed by hydroxymethylbilane synthase: hemC (ACR54_01763).
(6) Hydroxymethylbilane => Uroporphyrinogen III. Hydroxymethylbilane <=> Uroporphyrinogen III + H2O (R03165, EC 4.2.1.75). Catalysed by uroporphyrinogen-III synthase: hemD (ACR54_01764).
(7) Uroporphyrinogen III => Coproporphyrinogen III. Uroporphyrinogen III <=> Coproporphyrinogen III + 4 CO2 (R03197, EC 4.1.1.37). Catalysed by uroporphyrinogen decarboxylase: hemE (ACR54_04320).
(8) Coproporphyrinogen III => Protoporphyrinogen IX. Coproporphyrinogen III + Oxygen <=> Protoporphyrinogen IX + 2 CO2 + 2 H2O (R03220, EC 1.3.3.3). Catalysed by coproporphyrinogen III oxidase: hemF (ACR54_02968). Alternatively: Coproporphyrinogen III + 2 S-Adenosyl-L-methionine <=> Protoporphyrinogen IX + 2 CO2 + 2 L-Methionine + 2 5'-Deoxyadenosine (R06895, EC 1.3.98.3). Catalysed by oxygen-independent coproporphyrinogen III oxidase: hemN_1 (ACR54_01882).
(9) Protoporphyrinogen IX => Protoporphyrin. Protoporphyrinogen IX + 3 Acceptor <=> Protoporphyrin + 3 Reduced acceptor (R12605, EC 1.3.99.-). Catalysed by protoporphyrinogen IX oxidase: ACR54_03244, ACR54_04173.
(10) Protoporphyrin => Heme. Protoporphyrin + Fe2+ <=> Heme + 2 H+ (R00310, EC 4.98.1.1). Catalysed by protoporphyrin/coproporphyrin ferrochelatase: hemH (ACR54_01011).

## Reaction sequence 2
(1) Malonyl-[acyl-carrier protein] => Malonyl-[acp] methyl ester. S-Adenosyl-L-methionine + Malonyl-[acyl-carrier protein] <=> S-Adenosyl-L-homocysteine + Malonyl-[acp] methyl ester (R09543, EC 2.1.1.197). Catalysed by malonyl-CoA O-methyltransferase: bioC_2 (ACR54_01409), bioC_1 (ACR54_00289).
(2) Malonyl-[acp] methyl ester => 3-Ketoglutaryl-[acp] methyl ester. Malonyl-[acp] methyl ester + Malonyl-[acyl-carrier protein] <=> 3-Ketoglutaryl-[acp] methyl ester + CO2 + Acyl-carrier protein (R10115, EC 2.3.1.179). Catalysed by 3-oxoacyl-[acyl-carrier-protein] synthase II: fabF (ACR54_03297).
(3) 3-Ketoglutaryl-[acp] methyl ester => 3-Hydroxyglutaryl-[acp] methyl ester. 3-Ketoglutaryl-[acp] methyl ester + NADPH + H+ <=> 3-Hydroxyglutaryl-[acp] methyl ester + NADP+ (R10116, EC 1.1.1.100). Catalysed by 3-oxoacyl-[acyl-carrier protein] reductase: fabG_1 (ACR54_00270), fabG_2 (ACR54_00372), bdcA (ACR54_00616), fabG_4 (ACR54_00693), fabG_5 (ACR54_00859), fabG_7 (ACR54_01278), fabG_9 (ACR54_01348), fabG_12 (ACR54_01733), fabG_15 (ACR54_02421), tsaC1_1 (ACR54_02496), fabG_16 (ACR54_03175), fabG_17 (ACR54_03299), tsaC1_3 (ACR54_04580), fabG_21 (ACR54_04634).
(4) 3-Hydroxyglutaryl-[acp] methyl ester => Enoylglutaryl-[acp] methyl ester. 3-Hydroxyglutaryl-[acp] methyl ester <=> Enoylglutaryl-[acp] methyl ester + H2O (R10117, EC 4.2.1.59). Catalysed by 3-hydroxyacyl-[acyl-carrier-protein] dehydratase: fabZ (ACR54_02625).
(5) Enoylglutaryl-[acp] methyl ester => Glutaryl-[acp] methyl ester. Enoylglutaryl-[acp] methyl ester + NADPH + H+ <=> Glutaryl-[acp] methyl ester + NADP+ (R10118, EC 1.3.1.10). Catalysed by enoyl-[acyl-carrier protein] reductase I: fabI_1 (ACR54_01500), fabI_2 (ACR54_04020).
(6) Glutaryl-[acp] methyl ester => 3-Ketopimeloyl-[acp] methyl ester. Glutaryl-[acp] methyl ester + Malonyl-[acyl-carrier protein] <=> 3-Ketopimeloyl-[acp] methyl ester + CO2 + Acyl-carrier protein (R10119, EC 2.3.1.179). Catalysed by 3-oxoacyl-[acyl-carrier-protein] synthase II: fabF.
(7) 3-Ketopimeloyl-[acp] methyl ester => 3-Hydroxypimeloyl-[acp] methyl ester. 3-Ketopimeloyl-[acp] methyl ester + NADPH + H+ <=> 3-Hydroxypimeloyl-[acp] methyl ester + NADP+ (R10120, EC 1.1.1.100). Catalysed by 3-oxoacyl-[acyl-carrier protein] reductase: fabG_1, fabG_2, bdcA, fabG_4, fabG_5, fabG_7, fabG_9, fabG_12, fabG_15, tsaC1_1, fabG_16, fabG_17, tsaC1_3, fabG_21.
(8) 3-Hydroxypimeloyl-[acp] methyl ester => Enoylpimeloyl-[acp] methyl ester. 3-Hydroxypimeloyl-[acp] methyl ester <=> Enoylpimeloyl-[acp] methyl ester + H2O (R10121, EC 4.2.1.59). Catalysed by 3-hydroxyacyl-[acyl-carrier-protein] dehydratase: fabZ.
(9) Enoylpimeloyl-[acp] methyl ester => Pimeloyl-[acyl-carrier protein] methyl ester. Enoylpimeloyl-[acp] methyl ester + NADPH + H+ <=> Pimeloyl-[acyl-carrier protein] methyl ester + NADP+ (R10122, EC 1.3.1.10). Catalysed by enoyl-[acyl-carrier protein] reductase I: fabI_1, fabI_2.
(10) Pimeloyl-[acyl-carrier protein] methyl ester => Pimeloyl-[acyl-carrier protein]. Pimeloyl-[acyl-carrier protein] methyl ester + H2O <=> Pimeloyl-[acyl-carrier protein] + Methanol (R09725, EC 3.1.1.85). Catalysed by pimeloyl-[acyl-carrier protein] methyl ester esterase: ACR54_01410.

## Reaction sequence 3
(1) Chorismate <=> 4-Hydroxybenzoate. 4-Hydroxybenzoate + Pyruvate <=> Chorismate (R01302, EC 4.1.3.40). Catalysed by chorismate lyase: ubiC (ACR54_02725).
(2) 4-Hydroxybenzoate + all-trans-Polyprenyl diphosphate => 4-Hydroxy-3-polyprenylbenzoate. all-trans-Polyprenyl diphosphate + 4-Hydroxybenzoate <=> 4-Hydroxy-3-polyprenylbenzoate + Diphosphate (R05000, EC 2.5.1.39). Catalysed by 4-hydroxybenzoate polyprenyltransferase: ubiA (ACR54_00126).
(3) 4-Hydroxy-3-polyprenylbenzoate => 2-Polyprenylphenol. 2-Polyprenylphenol + CO2 <=> 4-Hydroxy-3-polyprenylbenzoate (R04985, EC 4.1.1.98). Catalysed by 4-hydroxy-3-polyprenylbenzoate decarboxylase: ubiD (ACR54_01488); flavin prenyltransferase: ubiX (ACR54_00358).
(4) 2-Polyprenylphenol => 2-Polyprenyl-6-hydroxyphenol. 2-Polyprenylphenol + NADPH + H+ + Oxygen <=> 2-Polyprenyl-6-hydroxyphenol + NADP+ + H2O (R08768, EC 1.14.13.240). Catalysed by 2-polyprenylphenol 6-hydroxylase: ubiI (ACR54_04339).
(5) 2-Polyprenyl-6-hydroxyphenol => 2-Polyprenyl-6-methoxyphenol. 2-Polyprenyl-6-hydroxyphenol + S-Adenosyl-L-methionine <=> 2-Polyprenyl-6-methoxyphenol + S-Adenosyl-L-homocysteine (R08769, EC 2.1.1.222). Catalysed by 2-polyprenyl-6-hydroxyphenyl methylase / 3-demethylubiquinone-9 3-methyltransferase: ubiG_2 (ACR54_03090).
(6) 2-Polyprenyl-6-methoxyphenol => 2-Methoxy-6-all-trans-polyprenyl-1,4-benzoquinol. 2-Polyprenyl-6-methoxyphenol + Oxygen <=> 2-Methoxy-6-all-trans-polyprenyl-1,4-benzoquinol + H2O (R12658, EC 1.14.13.-). Catalysed by 2-octaprenyl-6-methoxyphenol hydroxylase: ubiH (ACR54_00953).
(7) 2-Methoxy-6-all-trans-polyprenyl-1,4-benzoquinol => 5-Methoxy-2-methyl-3-(all-trans-polyprenyl)benzene-1,4-diol. S-Adenosyl-L-methionine + 2-Methoxy-6-all-trans-polyprenyl-1,4-benzoquinol <=> S-Adenosyl-L-homocysteine + 5-Methoxy-2-methyl-3-(all-trans-polyprenyl)benzene-1,4-diol (R09737, EC 2.1.1.201). Catalysed by demethylmenaquinone methyltransferase / 2-methoxy-6-polyprenyl-1,4-benzoquinol methylase: ubiE (ACR54_04220).
(8) 5-Methoxy-2-methyl-3-(all-trans-polyprenyl)benzene-1,4-diol => 3-Demethylubiquinol. 5-Methoxy-2-methyl-3-(all-trans-polyprenyl)benzene-1,4-diol + Reduced acceptor + Oxygen <=> 3-Demethylubiquinol + Acceptor + H2O (R12067, EC 1.14.99.60). Catalysed by 3-demethoxyubiquinol 3-hydroxylase: coq7 (ACR54_00714).
(9) 3-Demethylubiquinol => Ubiquinol. S-Adenosyl-L-methionine + 3-Demethylubiquinol <=> S-Adenosyl-L-homocysteine + Ubiquinol (R12657, EC 2.1.1.64). Catalysed by 2-polyprenyl-6-hydroxyphenyl methylase / 3-demethylubiquinone-9 3-methyltransferase: ubiG_2.

## Reaction sequence 4
(1) L-Glutamyl-tRNA(Glu) => (S)-4-Amino-5-oxopentanoate. Reaction R04109 (hemA), as in step 2 of reaction sequence 1.
(2) (S)-4-Amino-5-oxopentanoate => 5-Aminolevulinate. Reaction R02272 (hemL1, fumI, hemL), as in step 3 of reaction sequence 1.
(3) 5-Aminolevulinate => Porphobilinogen. Reaction R00036 (hemB), as in step 4 of reaction sequence 1.
(4) Porphobilinogen => Hydroxymethylbilane. Reaction R00084 (hemC), as in step 5 of reaction sequence 1.
(5) Hydroxymethylbilane => Uroporphyrinogen III. Reaction R03165 (hemD), as in step 6 of reaction sequence 1.
(6) Uroporphyrinogen III => Precorrin 2. 2 S-Adenosyl-L-methionine + Uroporphyrinogen III <=> 2 S-Adenosyl-L-homocysteine + Precorrin 2 (R03194, EC 2.1.1.107). Catalysed by uroporphyrin-III C-methyltransferase / precorrin-2 dehydrogenase / sirohydrochlorin ferrochelatase: cysG (ACR54_01483); uroporphyrin-III C-methyltransferase: sumT (ACR54_04039); uroporphyrin-III C-methyltransferase: hemX (ACR54_01765).
(7) Precorrin 2 => Sirohydrochlorin. Precorrin 2 + NAD+ <=> Sirohydrochlorin + NADH + H+ (R03947, EC 1.3.1.76). Catalysed by uroporphyrin-III C-methyltransferase / precorrin-2 dehydrogenase / sirohydrochlorin ferrochelatase: cysG.
(8) Sirohydrochlorin => Siroheme. Siroheme + 2 H+ <=> Fe2+ + Sirohydrochlorin (R02864, EC 4.99.1.4). Catalysed by uroporphyrin-III C-methyltransferase / precorrin-2 dehydrogenase / sirohydrochlorin ferrochelatase: cysG.

## Reaction sequence 5
(1) UMP <=> UDP. ATP + UMP <=> ADP + UDP (R00158, EC 2.7.4.22). Catalysed by uridylate kinase: pyrH (ACR54_02634).
(2) UDP <=> UTP. ATP + UDP <=> ADP + UTP (R00156, EC 2.7.4.6). Catalysed by nucleoside-diphosphate kinase: ndk (ACR54_03445).
(3) UTP => CTP. ATP + UTP + Ammonia <=> ADP + Orthophosphate + CTP (R00571, EC 6.3.4.2). Catalysed by CTP synthase: pyrG (ACR54_03256). Alternatively: ATP + UTP + L-Glutamine + H2O <=> ADP + Orthophosphate + CTP + L-Glutamate (R00573, EC 6.3.4.2). Catalysed by CTP synthase: pyrG.
(4) CTP <=> CDP. ATP + CDP <=> ADP + CTP (R00570, EC 2.7.4.6). Catalysed by nucleoside-diphosphate kinase: ndk.

## Reaction sequence 6
(1) L-Valine <=> 3-Methyl-2-oxobutanoic acid. L-Valine + 2-Oxoglutarate <=> 3-Methyl-2-oxobutanoic acid + L-Glutamate (R01214, EC 2.6.1.42). Catalysed by branched-chain amino acid aminotransferase: ilvE_1 (ACR54_00505), ilvE_2 (ACR54_03335), ilvE_3 (ACR54_03651).
(2) 3-Methyl-2-oxobutanoic acid => 2-Dehydropantoate. 5,10-Methylenetetrahydrofolate + 3-Methyl-2-oxobutanoic acid + H2O <=> Tetrahydrofolate + 2-Dehydropantoate (R01226, EC 2.1.2.11). Catalysed by 3-methyl-2-oxobutanoate hydroxymethyltransferase: panB (ACR54_04397).
(3) 2-Dehydropantoate => (R)-Pantoate. (R)-Pantoate + NADP+ <=> 2-Dehydropantoate + NADPH + H+ (R02472, EC 1.1.1.169). Catalysed by 2-dehydropantoate 2-reductase: panE_1 (ACR54_00276), panE_2 (ACR54_02456), ACR54_04590.
(4) New starting compound: L-Aspartate => beta-Alanine. L-Aspartate <=> beta-Alanine + CO2 (R00489, EC 4.1.1.11). Catalysed by aspartate 1-decarboxylase: panD (ACR54_03465).
(5) (R)-Pantoate + beta-Alanine => Pantothenate. ATP + (R)-Pantoate + beta-Alanine <=> AMP + Diphosphate + Pantothenate (R02473, EC 6.3.2.1). Catalysed by pantoate--beta-alanine ligase: panC (ACR54_04168).

## Reaction sequence 7
(1) Pantothenate => D-4'-Phosphopantothenate. ATP + Pantothenate <=> ADP + D-4'-Phosphopantothenate (R03018, EC 2.7.1.33). Catalysed by type III pantothenate kinase: coaX (ACR54_00150).
(2) D-4'-Phosphopantothenate => (R)-4'-Phosphopantothenoyl-L-cysteine. CTP + D-4'-Phosphopantothenate + L-Cysteine <=> CMP + Diphosphate + (R)-4'-Phosphopantothenoyl-L-cysteine (R04231, EC 6.3.2.5). Catalysed by phosphopantothenoylcysteine decarboxylase / phosphopantothenate---cysteine ligase: coaBC (ACR54_01906).
(3) (R)-4'-Phosphopantothenoyl-L-cysteine => Pantetheine 4'-phosphate. (R)-4'-Phosphopantothenoyl-L-cysteine <=> Pantetheine 4'-phosphate + CO2 (R03269, EC 4.1.1.36). Catalysed by phosphopantothenoylcysteine decarboxylase / phosphopantothenate---cysteine ligase: coaBC.
(4) Pantetheine 4'-phosphate => Dephospho-CoA. ATP + Pantetheine 4'-phosphate <=> Diphosphate + Dephospho-CoA (R03035, EC 2.7.7.3). Catalysed by pantetheine-phosphate adenylyltransferase: coaD (ACR54_00769).
(5) Dephospho-CoA => CoA. ATP + Dephospho-CoA <=> ADP + CoA (R00130, EC 2.7.1.24). Catalysed by dephospho-CoA kinase: coaE (ACR54_04165).

## Reaction sequence 8
(1) Pimeloyl-[acyl-carrier protein] => 8-Amino-7-oxononanoate. Pimeloyl-[acyl-carrier protein] + L-Alanine <=> 8-Amino-7-oxononanoate + Acyl-carrier protein + CO2 (R10124, EC 2.3.1.47). Catalysed by 8-amino-7-oxononanoate synthase: bioF (ACR54_01411), ACR54_03905.
(2) New starting compound: Pimeloyl-CoA => 8-Amino-7-oxononanoate. Pimeloyl-CoA + L-Alanine <=> 8-Amino-7-oxononanoate + CoA + CO2 (R03210, EC 2.3.1.47). Catalysed by 8-amino-7-oxononanoate synthase: bioF, ACR54_03905.
(3) 8-Amino-7-oxononanoate => 7,8-Diaminononanoate. S-Adenosyl-L-methionine + 8-Amino-7-oxononanoate <=> S-Adenosyl-4-methylthio-2-oxobutanoate + 7,8-Diaminononanoate (R03231, EC 2.6.1.62). Catalysed by adenosylmethionine---8-amino-7-oxononanoate aminotransferase: bioA_1 (ACR54_01412).
(4) 7,8-Diaminononanoate => Dethiobiotin. ATP + 7,8-Diaminononanoate + CO2 <=> ADP + Orthophosphate + Dethiobiotin (R03182, EC 6.3.3.3). Catalysed by dethiobiotin synthetase: bioC_2.
(5) Dethiobiotin => Biotin. Dethiobiotin + Sulfur donor + 2 S-Adenosyl-L-methionine + 2 e- + 2 H+ <=> Biotin + 2 L-Methionine + 2 5'-Deoxyadenosine (R01078, EC 2.8.1.6). Catalysed by biotin synthase: bioB (ACR54_01455).

## Reaction sequence 9
(1) GTP => (8S)-3',8-Cyclo-7,8-dihydroguanosine 5'-triphosphate. GTP + S-Adenosyl-L-methionine + Reduced acceptor <=> (8S)-3',8-Cyclo-7,8-dihydroguanosine 5'-triphosphate + 5'-Deoxyadenosine + L-Methionine + Acceptor (R09394, EC 4.1.99.22). Catalysed by GTP 3',8-cyclase: moaA (ACR54_01318).
(2) (8S)-3',8-Cyclo-7,8-dihydroguanosine 5'-triphosphate => Precursor Z. (8S)-3',8-Cyclo-7,8-dihydroguanosine 5'-triphosphate + H2O <=> Precursor Z + Diphosphate (R11372, EC 4.6.1.17). Catalysed by cyclic pyranopterin monophosphate synthase: moaC (ACR54_01324).
(3) Precursor Z => Molybdopterin. Precursor Z + 2 Thiocarboxy-[sulfur-carrier protein] <=> Molybdopterin + 2 Sulfur-carrier protein (R09395, EC 2.8.1.12). Catalysed by molybdopterin synthase catalytic subunit: moaE (ACR54_01322).
(4) Molybdopterin => Adenylated molybdopterin. ATP + Molybdopterin <=> Diphosphate + Adenylated molybdopterin (R09726, EC 2.7.7.75). Catalysed by molybdopterin adenylyltransferase: moaB (ACR54_01321); molybdopterin adenylyltransferase: mog (ACR54_01515).
(5) Adenylated molybdopterin => Molybdoenzyme molybdenum cofactor. Adenylated molybdopterin + Molybdate <=> Molybdoenzyme molybdenum cofactor + AMP + H2O (R09735, EC 2.10.1.1). Catalysed by molybdopterin molybdotransferase: moeA (ACR54_01320).

## Reaction sequence 10
(1) IMP => N6-(1,2-Dicarboxyethyl)-AMP. GTP + IMP + L-Aspartate <=> GDP + Orthophosphate + N6-(1,2-Dicarboxyethyl)-AMP (R01135, EC 6.3.4.4). Catalysed by adenylosuccinate synthase: purA (ACR54_03431).
(2) N6-(1,2-Dicarboxyethyl)-AMP => AMP. N6-(1,2-Dicarboxyethyl)-AMP <=> Fumarate + AMP (R01083, EC 4.3.2.2). Catalysed by adenylosuccinate lyase: purB (ACR54_02896).
(3) AMP => ADP. ATP + AMP <=> 2 ADP (R00127, EC 2.7.4.3). Catalysed by adenylate kinase: adk (ACR54_02838).
(4) ADP => ATP. ATP + NDP <=> ADP + Nucleoside triphosphate (R00331, EC 2.7.4.6). Catalysed by nucleoside-diphosphate kinase: ndk.

## Reaction sequence 11
(1) Octanoyl-[acp] => [Lipoyl-carrier protein E2]-N6-octanoyl-L-lysine. Octanoyl-[acp] + Lipoyl-carrier protein E2 <=> [Lipoyl-carrier protein E2]-N6-octanoyl-L-lysine + Acyl-carrier protein (R12427, EC 2.3.1.181). Catalysed by lipoyl(octanoyl) transferase: lipB (ACR54_00160).
(2) [Lipoyl-carrier protein E2]-N6-octanoyl-L-lysine => Enzyme N6-(dihydrolipoyl)lysine. [Lipoyl-carrier protein E2]-N6-octanoyl-L-lysine + [Fe-S] cluster scaffold protein carrying a [4Fe-4S]2+ cluster + 2 S-Adenosyl-L-methionine + 2 Reduced [2Fe-2S] ferredoxin + 8 H+ <=> Enzyme N6-(dihydrolipoyl)lysine + [Fe-S] cluster scaffold protein + 2 Hydrogen sulfide + 4 Fe2+ + 2 L-Methionine + 2 5'-Deoxyadenosine + 2 Oxidized [2Fe-2S] ferredoxin (R12423, EC 2.8.1.8). Catalysed by lipoyl synthase: lipA (ACR54_00161).
(3) From the substrate of step 1: Octanoyl-[acp] => [Glycine cleavage system H]-N6-octanoyl-L-lysine. Octanoyl-[acp] + Glycine cleavage system H <=> [Glycine cleavage system H]-N6-octanoyl-L-lysine + Acyl-carrier protein (R12428, EC 2.3.1.181). Catalysed by lipoyl(octanoyl) transferase: lipB.
(4) [Glycine cleavage system H]-N6-octanoyl-L-lysine => Dihydrolipoylprotein. [Glycine cleavage system H]-N6-octanoyl-L-lysine + [Fe-S] cluster scaffold protein carrying a [4Fe-4S]2+ cluster + 2 S-Adenosyl-L-methionine + 2 Reduced [2Fe-2S] ferredoxin + 8 H+ <=> Dihydrolipoylprotein + [Fe-S] cluster scaffold protein + 2 Hydrogen sulfide + 4 Fe2+ + 2 L-Methionine + 2 5'-Deoxyadenosine + 2 Oxidized [2Fe-2S] ferredoxin (R12424, EC 2.8.1.8). Catalysed by lipoyl synthase: lipA.

## Reaction sequence 12
(1) L-Glutamate => gamma-L-Glutamyl-L-cysteine. ATP + L-Glutamate + L-Cysteine <=> ADP + Orthophosphate + gamma-L-Glutamyl-L-cysteine (R00894, EC 6.3.2.2). Catalysed by glutamate---cysteine ligase: gshA (ACR54_04295).
(2) gamma-L-Glutamyl-L-cysteine => Glutathione. ATP + gamma-L-Glutamyl-L-cysteine + Glycine <=> ADP + Orthophosphate + Glutathione (R00497, EC 6.3.2.3). Catalysed by glutathione synthase: gshB (ACR54_01886).

## Reaction sequence 13 (genes listed for only part of it)
(1) GTP => 2,5-Diamino-6-(5-phospho-D-ribosylamino)pyrimidin-4(3H)-one. GTP + 4 H2O <=> Formate + 2,5-Diamino-6-(5-phospho-D-ribosylamino)pyrimidin-4(3H)-one + 2 Orthophosphate (R00425, EC 3.5.4.25). Catalysed by 3,4-dihydroxy 2-butanone 4-phosphate synthase / GTP cyclohydrolase II: ribBA (ACR54_00789).
(2) 2,5-Diamino-6-(5-phospho-D-ribosylamino)pyrimidin-4(3H)-one => 5-Amino-6-(5'-phosphoribosylamino)uracil. 2,5-Diamino-6-(5-phospho-D-ribosylamino)pyrimidin-4(3H)-one + H2O <=> 5-Amino-6-(5'-phosphoribosylamino)uracil + Ammonia (R03459, EC 3.5.4.26). Catalysed by diaminohydroxyphosphoribosylaminopyrimidine deaminase / 5-amino-6-(5-phosphoribosylamino)uracil reductase: ribD (ACR54_04064).
(3) 5-Amino-6-(5'-phosphoribosylamino)uracil => 5-Amino-6-(5'-phospho-D-ribitylamino)uracil. 5-Amino-6-(5'-phospho-D-ribitylamino)uracil + NADP+ <=> 5-Amino-6-(5'-phosphoribosylamino)uracil + NADPH + H+ (R03458, EC 1.1.1.193). Catalysed by diaminohydroxyphosphoribosylaminopyrimidine deaminase / 5-amino-6-(5-phosphoribosylamino)uracil reductase: ribD.
(4) 5-Amino-6-(5'-phospho-D-ribitylamino)uracil => 5-Amino-6-(1-D-ribitylamino)uracil. Reaction R07280. No gene is listed for this step.
(5) New starting compound: D-Ribulose 5-phosphate => L-3,4-Dihydroxybutan-2-one 4-phosphate. D-Ribulose 5-phosphate <=> L-3,4-Dihydroxybutan-2-one 4-phosphate + Formate (R07281, EC 4.1.99.12). Catalysed by 3,4-dihydroxy 2-butanone 4-phosphate synthase: ribB (ACR54_04586); 3,4-dihydroxy 2-butanone 4-phosphate synthase / GTP cyclohydrolase II: ribBA.

This pathway is Biosynthesis of cofactors - Bordetella hinzii.
KEGG pathway bhz01240
Class: Pathway map
